Valine, leucine and isoleucine degradation in Streptococcus sp. FDAARGOS_521
Subsystem of 2420309.3 (emmamglass/PATHGENN), a genome-scale metabolic model of Streptococcus sp. FDAARGOS_521. It holds 13 reactions and 5 genes.
The model file names no subsystems; reactions are grouped by the subsystem or pathway that their identifiers have in BiGG, VMH, KEGG or MetaCyc, so a group may be only a fragment of its pathway.
The model names genes by KEGG entries, such as dex:HWD60_13890. These are probably homologs, not this organism's own genes.

1. (S)-3-Hydroxyisobutyryl-CoA hydro-lyase (rxn02949_c), EC 4.2.1.17
   Methacrylyl-CoA + H2O ⇌ (S)-3-Hydroxyisobutyryl-CoA  (cytosol)
   Genes: dex:HWD60_13890

2. Enoyl-Coa Hydratase, 3-Hydroxyisovaleryl-Coa Forming (rxn35541_c), EC 4.2.1.17
   Dimethylacryloyl-CoA + H2O ⇌ 3-Hydroxyisovaleryl-CoA  (cytosol)
   Genes: dex:HWD60_13890

3. Unsaturated Acyl-Coa Hydratase (rxn37861_c), EC 4.2.1.17
   2-methyl-3-hydroxy-butyryl-CoA ⇌ Tiglyl-CoA + H2O  (cytosol)
   Genes: dex:HWD60_13890

4. (2S,3S)-3-hydroxy-2-methylbutanoyl-CoA:NAD+ oxidoreductase (rxn35545_c), EC 1.1.1.178, 1.1.1.35
   NAD + 2-methyl-3-hydroxy-butyryl-CoA ⇌ 2-Methylacetoacetyl-CoA + NADH + H+  (cytosol)
   Genes: sag:SAG1673

5. 3-Hydroxy-2-methylpropanoate:NAD+ oxidoreductase (rxn35544_c), EC 1.1.1.31, 1.1.1.35
   (2R)-3-hydroxy-2-methylpropanoate + NAD ⇌ (2S)-2-methyl-3-oxopropanoate + NADH + H+  (cytosol)
   Genes: sag:SAG1673

6. (R)-Methylmalonyl-Coa Coa-Carbonylmutase (rxn20202_c), EC 5.4.99.2
   L-methylmalonyl-CoA ⇌ Succinyl-CoA  (cytosol)
   Genes: lis:LIL_20263

7. Valine Transaminase (rxn38055_c), EC 2.6.1.42, 2.6.1.6
   2-Oxoglutarate + L-Valine ⇌ L-Glutamate + 3-Methyl-2-oxobutanoate  (cytosol)
   Genes: sag:SAG1152

8. Isoleucine Transaminase (rxn38053_c), EC 2.6.1.42
   L-Isoleucine + 2-Oxoglutarate ⇌ L-Glutamate + 3MOP  (cytosol)
   Genes: sag:SAG1152

9. BRANCHED-CHAINAMINOTRANSFERLEU-RXN (rxn38054_c), EC 2.6.1.42, 2.6.1.6, 2.6.1.67
   L-Leucine + 2-Oxoglutarate ⇌ L-Glutamate + 4MOP  (cytosol)
   Genes: sag:SAG1152

10. 3-methyl-2-oxobutanoate dehydrogenase, 4-Methyl-2-oxopentanoate transforming (rxn35554_c), EC 1.2.4.4
   TPP + 4MOP + H+ ⇌ 3-Methyl-1-hydroxybutyl-TPP + CO2  (cytosol)
   Genes: vbs:EGM51_15505

11. 3-methyl-2-oxobutanoate dehydrogenase, 3-Methyl-2-oxopentanoate transforming (rxn35553_c), EC 1.2.4.4
   3MOP + TPP + H+ ⇌ 2-Methyl-1-hydroxybutyl-TPP + CO2  (cytosol)
   Genes: vbs:EGM51_15505

12. 3-methyl-2-oxobutanoate dehydrogenase (rxn35549_c), EC 1.2.4.4
   TPP + H+ + 3-Methyl-2-oxobutanoate ⇌ CO2 + 2-Methyl-1-hydroxypropyl-TPP  (cytosol)
   Genes: vbs:EGM51_15505

13. 3-methyl-2-oxobutanoate dehydrogenase, 2-Methyl-1-hydroxypropyl-ThPP transforming (rxn35551_c), EC 1.2.4.4
   2-Methyl-1-hydroxypropyl-TPP + Lipoamide ⇌ TPP + S-(2-Methylpropionyl)-dihydrolipoamide  (cytosol)
   Genes: vbs:EGM51_15505